Valine, leucine, and isoleucine metabolism in Campylobacter jejuni subsp jejuni LMG 23218
Subsystem of AGORA2 Campylobacter jejuni subsp jejuni LMG 23218, a genome-scale metabolic model of Campylobacter jejuni subsp jejuni LMG 23218, version 2.01. It holds 24 reactions and 16 genes.

reaction | equation | compartment | EC | gene rule | PMID
DHAD1: dihydroxy-acid dehydratase (2,3-dihydroxy-3-methylbutanoate) | (R)-2,3-Dihydroxy-3-methylbutanoate => 3-methyl-2-oxobutanoate + H2O | cytosol | 4.2.1.9 | 889240.3.1328.peg | -
3MOBS: 3-methyl-2-oxobutanoate synthase | 3-Carboxy-3-hydroxy-4-methylpentanoate + CoA + H+ <=> 3-methyl-2-oxobutanoate + Acetyl-CoA + H2O | cytosol | 2.3.3.13, 4.1.3.12 | 889240.3.805.peg | -
VALTA: Valine Transaminase | 2-Oxoglutarate + L-valine <=> 3-methyl-2-oxobutanoate + L-glutamate | cytosol | 2.6.1.42, 2.6.1.6 | 889240.3.1157_18.peg | -
ILETA: Isoleucine Transaminase | 2-Oxoglutarate + L-isoleucine <=> 3-methyl-2-oxopentanoate + L-glutamate | cytosol | 2.6.1.42 | 889240.3.1157_18.peg | -
OIVD3: 2-oxoisovalerate dehydrogenase (acylating; 3-methyl-2-oxopentanoate) | 3-methyl-2-oxopentanoate + CoA + NAD+ => 2-methylbutanoyl-CoA(4-) + CO2 + NADH | cytosol | 1.2.1.25 | - | -
LEUTA: Leucine Transaminase | 2-Oxoglutarate + L-leucine <=> 4-methyl-2-oxopentanoate + L-glutamate | cytosol | 2.6.1.42, 2.6.1.6, 2.6.1.67 | 889240.3.1157_18.peg | -
OIVD1r: 2-oxoisovalerate dehydrogenase (acylating; 4-methyl-2-oxopentaoate) | 4-methyl-2-oxopentanoate + CoA + NAD+ <=> CO2 + Isovaleryl-CoA + NADH | cytosol | 1.2.1.25 | - | -
HIBD: 3 hydroxyisobutyrate dehydrogenase | 3-hydroxy-2-methylpropanoate + NAD+ => 2-methyl-3-oxopropanoate + H+ + NADH | cytosol | 1.1.1.31 | WP_002858316.1 | -
IPMD2: (2R,3S)-3-methylmalate:NAD+ oxidoreductase | D-erythro-3-Methylmalate + NAD+ => 2-Oxobutanoate + CO2 + NADH | cytosol | - | 889240.3.804.peg | -
ACHBPL: (S)-2-Aceto-2-hydroxybutanoate pyruvate-lyase (carboxylating) | 2-Oxobutanoate + Hydroxy ethyl Thiamin diphosphate <=> (S)-2-Aceto-2-hydroxybutanoate + Thiamine diphosphate | cytosol | 2.2.1.6 | 889240.3.1130_6.peg or 889240.3.1131_7.peg | -
2AHBUTI: (S)-2-Aceto-2-hydroxybutanoate isomerase | (S)-2-Aceto-2-hydroxybutanoate <=> (R)-3-Hydroxy-3-methyl-2-oxopentanoate | cytosol | 1.1.1.86, 5.4.99.3 | (WP_002870086.1 or CJE102_RS06310) or (CJE102_RS06310 or WP_002870086.1) | -
23DHMPO: (R)-2,3-Dihydroxy-3-methylpentanoate:NADP+ oxidoreductase | (R)-2,3-Dihydroxy-3-methylpentanoate + NADP+ <=> (R)-3-Hydroxy-3-methyl-2-oxopentanoate + H+ + NADPH | cytosol | 1.1.1.86 | (CJE102_RS06310 or WP_002870086.1) or (CJE102_RS06310 or WP_002870086.1) | -
KARA2: ketol-acid reductoisomerase (2-Acetolactate) | (S)-2-Aceto-2-hydroxybutanoate + H+ + NADPH <=> (R)-2,3-Dihydroxy-3-methylpentanoate + NADP+ | cytosol | 1.1.1.86 | 889240.3.464.peg | -
DHAD2: Dihydroxy-acid dehydratase (2,3-dihydroxy-3-methylpentanoate) | (R)-2,3-Dihydroxy-3-methylpentanoate => 3-methyl-2-oxopentanoate + H2O | cytosol | 4.2.1.9 | 889240.3.1328.peg | -
ACLS_a: pyruvatethiamin diphosphate acetaldehydetransferase | H+ + Pyruvate + Thiamine diphosphate => CO2 + Hydroxy ethyl Thiamin diphosphate | cytosol | 2.2.1.6 | ((CJE102_RS03075 or WP_002852211.1) and CJE102_RS03080) or WP_002872018.1 | -
ACLS_b: 2-Acetolactate pyruvate-lyase (carboxylating) | (S)-2-Acetolactate + Thiamine diphosphate <=> Hydroxy ethyl Thiamin diphosphate + Pyruvate | cytosol | 2.2.1.6 | 889240.3.1130_6.peg or 889240.3.1131_7.peg | -
ACLS: acetolactate synthase | H+ + 2 Pyruvate => (S)-2-Acetolactate + CO2 | cytosol | 2.2.1.6 | WP_002872018.1 | -
ALACI: (S)-2-Acetolactate isomerase | (S)-2-Acetolactate <=> 2-Oxo-3-hydroxyisovalerate | cytosol | 5.4.99.3, 1.1.1.86 | 889240.3.464.peg | -
KARA3: ketol-acid reductoisomerase (2,3-dihydroxy-3-methylbutanoate) | (R)-2,3-Dihydroxy-3-methylbutanoate + NADP+ <=> 2-Oxo-3-hydroxyisovalerate + H+ + NADPH | cytosol | 1.1.1.86 | 889240.3.464.peg | -
KARA1: ketol-acid reductoisomerase (2,3-dihydroxy-3-methylbutanoate) | (R)-2,3-Dihydroxy-3-methylbutanoate + NADP+ <=> (S)-2-Acetolactate + H+ + NADPH | cytosol | 1.1.1.86 | 889240.3.464.peg | -
IPMDr: 3-isopropylmalate dehydrogenase (EC 1.1.1.85) | 3-Carboxy-2-hydroxy-4-methylpentanoate + NAD+ <=> 3-Carboxy-4-methyl-2-oxopentanoate + H+ + NADH | cytosol | 1.1.1.85 | 889240.3.804.peg | -
OMCDC: 2-Oxo-4-methyl-3-carboxypentanoate decarboxylation | 3-Carboxy-4-methyl-2-oxopentanoate + H+ => 4-methyl-2-oxopentanoate + CO2 | cytosol | 1.1.1.85 | - | -
IPPMIa: 3-isopropylmalate dehydratase | 3-Carboxy-2-hydroxy-4-methylpentanoate <=> 2-Isopropylmaleate + H2O | cytosol | 4.2.1.33 | 889240.3.802_16.peg or 889240.3.803_15.peg | -
IPPMIb: 2-isopropylmalate hydratase | 2-Isopropylmaleate + H2O <=> 3-Carboxy-3-hydroxy-4-methylpentanoate | cytosol | 4.2.1.33 | 889240.3.802_16.peg or 889240.3.803_15.peg | -

Genes: CJE102_RS06310, WP_002870086.1, 889240.3.805.peg, 889240.3.1130_6.peg, 889240.3.1131_7.peg, WP_002872018.1, CJE102_RS03075, WP_002852211.1, CJE102_RS03080, 889240.3.464.peg, 889240.3.1328.peg, WP_002858316.1, 889240.3.1157_18.peg, 889240.3.804.peg, 889240.3.802_16.peg, 889240.3.803_15.peg